Pathway: Ribosome - Acinetobacter baumannii TCDC-AB0715
KEGG pathway abd03010
Organism: Acinetobacter baumannii TCDC-AB0715 (Prokaryotes > Bacteria > other Gammaproteobacteria > Acinetobacter)
Projected from a reference pathway through KEGG orthologs, so not all of it need apply to this organism.
Class: Genetic Information Processing > Translation

Genes:
* rpsA (ABTW07_1836): 30S ribosomal protein S1 [K02945]
* rpsB (ABTW07_2715): 30S ribosomal protein S2 [K02967]
* ABTW07_3486: 30S ribosomal protein S3 [K02982]
* rpsD (ABTW07_3469): 30S ribosomal protein S4 [K02986]
* rpsE (ABTW07_3475): 30S ribosomal protein S5 [K02988]
* rpsF (ABTW07_2565): 30S ribosomal protein S6 [K02990]
* rpsG (ABTW07_0847): 30S ribosomal protein S7 [K02992]
* rpsH (ABTW07_3478): 30S ribosomal protein S8 [K02994]
* rpsI (ABTW07_3416): ribosomal protein S9 [K02996]
* rpsJ (ABTW07_3493): 30S ribosomal protein S10 [K02946]
* rpsK (ABTW07_3470): 30S ribosomal protein S11 [K02948]
* rpsL (ABTW07_0846): 30S ribosomal protein S12 [K02950]
* rpsM (ABTW07_3471): 30S ribosomal protein S13 [K02952]
* ABTW07_3479: 30S ribosomal protein S14 [K02954]
* rpsO (ABTW07_0402): 30S ribosomal protein S15 [K02956]
* ABTW07_3576: 30S ribosomal protein S16 [K02959]
* rpsQ (ABTW07_3483): 30S ribosomal protein S17 [K02961]
* rpsR (ABTW07_2566): 30S ribosomal protein S18 [K02963]
* rpsS (ABTW07_3488): 30S ribosomal protein S19 [K02965]
* rpsT (ABTW07_1861): 30S ribosomal protein S20 [K02968]
* rpsU (ABTW07_2638): 30S ribosomal protein S21 [K02970]
* rplA (ABTW07_0330): 50S ribosomal protein L1 [K02863]
* rplB (ABTW07_3489): 50S ribosomal protein L2 [K02886]
* ABTW07_3492: 50S ribosomal protein L3 [K02906]
* rplD (ABTW07_3491): 50S ribosomal protein L4 [K02926]
* ABTW07_3480: 50S ribosomal protein L5 [K02931]
* ABTW07_3477: 50S ribosomal protein L6 [K02933]
* ABTW07_0332: 50S ribosomal protein L7/L12 [K02935]
* rplI (ABTW07_2567): 50S ribosomal protein L9 [K02939]
* ABTW07_0331: 50S ribosomal protein L10 [K02864]
* rplK (ABTW07_0329): 50S ribosomal protein L11 [K02867]
* rplM (ABTW07_3415): 50S ribosomal protein L13 [K02871]
* rplN (ABTW07_3482): 50S ribosomal protein L14 [K02874]
* rplO (ABTW07_3473): 50S ribosomal protein L15 [K02876]
* rplP (ABTW07_3485): 50S ribosomal protein L16 [K02878]
* rplQ (ABTW07_3467): 50S ribosomal protein L17 [K02879]
* rplR (ABTW07_3476): 50S ribosomal protein L18 [K02881]
* rplS (ABTW07_3573): 50S ribosomal protein L19 [K02884]
* rplT (ABTW07_0630): 50S ribosomal protein L20 [K02887]
* rplU (ABTW07_3204): 50S ribosomal protein L21 [K02888]
* rplV (ABTW07_3487): 50S ribosomal protein L22 [K02890]
* rplW (ABTW07_3490): 50S ribosomal protein L23 [K02892]
* rplX (ABTW07_3481): 50S ribosomal protein L24 [K02895]
* ABTW07_0817: 50S ribosomal protein L25 [K02897]
* rpmA (ABTW07_3203): 50S ribosomal protein L27 [K02899]
* rpmB (ABTW07_0489): 50S ribosomal protein L28 [K02902]
* rpmC (ABTW07_3484): 50S ribosomal protein L29 [K02904]
* rpmD (ABTW07_3474): 50S ribosomal protein L30 [K02907]
* rpmE (ABTW07_0430): 50S ribosomal protein L31 type B [K02909]
* rpmE (ABTW07_2878): 50S ribosomal protein L31 [K02909]
* rpmF (ABTW07_0805): 50S ribosomal protein L32 [K02911]
* rpmG (ABTW07_0488): 50S ribosomal protein L33 [K02913]
* ABTW07_0013: 50S ribosomal protein L34 [K02914]
* rpmI (ABTW07_0629): 50S ribosomal protein L35 [K02916]
* ABTW07_rRNA1: 16S ribosomal RNA [K01977]
* ABTW07_rRNA4: 16S ribosomal RNA [K01977]
* ABTW07_rRNA9: 16S ribosomal RNA [K01977]
* ABTW07_rRNA12: 16S ribosomal RNA [K01977]
* ABTW07_rRNA11: 23S ribosomal RNA [K01980]
* ABTW07_rRNA8: 23S ribosomal RNA [K01980]
* ABTW07_rRNA5: 23S ribosomal RNA [K01980]
* ABTW07_rRNA2: 23S ribosomal RNA [K01980]
* ABTW07_rRNA3: 5S ribosomal RNA [K01985]
* ABTW07_rRNA6: 5S ribosomal RNA [K01985]
* ABTW07_rRNA10: 5S ribosomal RNA [K01985]
* ABTW07_rRNA7: 5S ribosomal RNA [K01985]
